EMBL GEMs Bifidobacterium angulatum DSM 20098 JCM 7096: Glycolysis / Gluconeogenesis
Organism: Bifidobacterium angulatum DSM 20098 JCM 7096
18 reactions and 19 genes.
The model file names no subsystems; reactions are grouped by the subsystem or pathway that their identifiers have in BiGG, VMH, KEGG or MetaCyc, so a group may be only a fragment of its pathway.

- Ethanol + NADP+ ⇌ Acetaldehyde + H+ + NADPH in the cytosol. Alcohol dehydrogenase (ethanol, NADP) (EC 1.1.1.1, 1.1.1.184, 1.1.1.2), encoded by BBAG_RS03725 [WP_081443759_1].
- D-Glycerate 2-phosphate ⇌ H2O + Phosphoenolpyruvate in the cytosol. Enolase (EC 4.2.1.11), encoded by eno [WP_003826833_1].
- ADP + H+ + Phosphoenolpyruvate → ATP + Pyruvate in the cytosol. Pyruvate kinase (EC 2.7.1.40), encoded by pyk [WP_003826750_1].
- L-Lactate + NAD+ ⇌ H+ + NADH + Pyruvate in the cytosol. L-lactate dehydrogenase (EC 1.1.1.27), encoded by BBAG_RS05805 [WP_003826927_1] or BBAG_RS03785 [WP_033508169_1].
- D-Fructose 1,6-bisphosphate ⇌ Dihydroxyacetone phosphate + Glyceraldehyde 3-phosphate in the cytosol. Fructose-bisphosphate aldolase (EC 4.1.2.13), encoded by fbaA [WP_003825130_1].
- Dihydroxyacetone phosphate ⇌ Glyceraldehyde 3-phosphate in the cytosol. Triose-phosphate isomerase (EC 5.3.1.1), encoded by BBAG_RS03770 [WP_003826271_1] or tpiA [WP_003826273_1].
- Glyceraldehyde 3-phosphate + NAD+ + Phosphate ⇌ 3-Phospho-D-glyceroyl phosphate + H+ + NADH in the cytosol. Glyceraldehyde-3-phosphate dehydrogenase (EC 1.2.1.59), encoded by gap [WP_003825910_1].
- 3-Phospho-D-glycerate + ATP ⇌ 3-Phospho-D-glyceroyl phosphate + ADP in the cytosol. Phosphoglycerate kinase (EC 2.7.2.3), encoded by BBAG_RS03770 [WP_003826271_1].
- D-Fructose 1,6-bisphosphate + H2O → D-Fructose 6-phosphate + Phosphate in the cytosol. Fructose-bisphosphatase (EC 3.1.3.11), encoded by BBAG_RS02365 [WP_003825743_1].
- D-Glucose 6-phosphate ⇌ D-Fructose 6-phosphate in the cytosol. Glucose-6-phosphate isomerase (EC 5.3.1.9), encoded by pgi [WP_033509033_1].
- ATP + D-Glucose → ADP + D-Glucose 6-phosphate + H+ in the cytosol. Hexokinase (D-glucose:ATP) (EC 2.7.1.2), encoded by BBAG_RS00085 [WP_033508753_1].
- D-Glycerate 2-phosphate ⇌ 3-Phospho-D-glycerate in the cytosol. Phosphoglycerate mutase (EC 5.4.2.12), encoded by BBAG_RS06550 [WP_003827206_1] or BBAG_RS04575 [WP_033508112_1] or BBAG_RS04475 [WP_033508124_1].
- Glycogen → Branching glycogen in the cytosol. 1,4-alpha-glucan branching enzyme (glycogen -> bglycogen) (EC 2.4.1.18), encoded by glgB [WP_033508457_1].
- Branching glycogen + Phosphate → D-Glucose 1-phosphate in the cytosol. Glycogen phosphorylase (EC 2.4.1.1), encoded by BBAG_RS07810 [WP_003825204_1].
- ATP + D-Glucose 1-phosphate + H+ → ADPglucose + Diphosphate in the cytosol. Glucose-1-phosphate adenylyltransferase (EC 2.7.7.27), encoded by glgC [WP_003826475_1].
- ADPglucose → ADP + Glycogen + H+ in the cytosol. Glycogen synthase (ADPGlc) (EC 2.4.1.21), no gene assigned.
- Glycogen + Phosphate → D-Glucose 1-phosphate in the cytosol. Glycogen phosphorylase, encoded by BBAG_RS07810 [WP_003825204_1] or glgB [WP_033508457_1].
- Branching glycogen → Glycogen in the cytosol. Glycogen debranching enzyme (bglycogen -> glycogen) (EC 2.4.1.18), encoded by WP_047750129.1.

Genes: BBAG_RS03725, eno, fbaA, BBAG_RS02365, gap, glgB, BBAG_RS07810, WP_047750129.1, glgC, BBAG_RS00085, BBAG_RS05805, BBAG_RS03785, pgi, BBAG_RS03770, BBAG_RS06550, BBAG_RS04575, BBAG_RS04475, pyk, tpiA